De Novo Triacylglycerol Biosynthesis TG(18:1(9Z)/18:3(9Z,12Z,15Z)/20:4(8Z,11Z,14Z,17Z)) (SMP0090469, PW091489)

Organism: Rattus norvegicus
Category: Metabolic

Description
A triglyceride (TG, triacylglycerol, TAG, or triacylglyceride) is an ester derived from glycerol and three fatty acids. Triglycerides are the main constituents of body fat in humans and other animals, as well as vegetable fat. They are also present in the blood to enable the bidirectional transference of adipose fat and blood glucose from the liver, and are a major component of human skin oils (Wikipedia). De novo biosynthesis of triglycerides is also known as the phosphatidic acid pathway, and it is mainly associated with the liver and adipose tissue. All membrane-localized enzymes are coloured dark green in the image. First, dihydroxyacetone phosphate (or glycerone phosphate) from glycolysis is used by the cytosolic enzyme glycerol-3-phosphate dehydrogenase [NAD(+)] to synthesize sn-glycerol 3-phosphate. Second, the mitochondrial outer membrane enzyme glycerol-3-phosphate acyltransferase esterifies an acyl-group to the sn-1 position of sn-glycerol 3-phosphate to form 1-acyl-sn-glycerol 3-phosphate (lysophosphatidic acid or LPA). The next three steps are localized to the endoplasmic reticulum membrane. The enzyme 1-acyl-sn-glycerol-3-phosphate acyltransferase converts LPA into phosphatidic acid (1,2-diacyl-sn-glycerol 3-phosphate) by esterifying an acyl-group to the sn-2 position of the glycerol backbone. Next, magnesium-dependent phosphatidate phosphatase catalyzes the conversion of phosphatidic acid into diacylglycerol. Last, the enzyme diacylglycerol O-acyltransferase synthesizes triacylglycerol from diacylglycerol and a fatty acyl-CoA.

Proteins
Glycerol-3-phosphate dehydrogenase [NAD(+)] (Gpd1l, D3ZAP9); Glycerol-3-phosphate acyltransferase 2, mitochondrial (Gpat2, D3ZI76); 1-acylglycerol-3-phosphate O-acyltransferase 1; Lipin 2; Diacylglycerol O-acyltransferase 1 (Dgat1, Q9ERM3)

Metabolites
Coenzyme A; DG(18:1(9Z)/18:3(9Z,12Z,15Z)/0:0); Dihydroxyacetone phosphate; Eicosatetraenoyl-CoA; Glycerol 3-phosphate; Hydrogen Ion; LPA(18:1(9Z)/0:0); NAD; NADH; Oleoyl-CoA; PA(18:1(9Z)/18:3(9Z,12Z,15Z)); Phosphate; TG(18:1(9Z)/18:3(9Z,12Z,15Z)/20:4(8Z,11Z,14Z,17Z)); Water; alpha-Linolenoyl-CoA

Reactions and transport
1. NADH + Dihydroxyacetone phosphate + Hydrogen Ion => NAD + Glycerol 3-phosphate; catalyst: Glycerol-3-phosphate dehydrogenase [NAD(+)], cytoplasmic (Gpd1l)
2. Oleoyl-CoA + Glycerol 3-phosphate => Coenzyme A + LPA(18:1(9Z)/0:0); catalyst: Glycerol-3-phosphate acyltransferase 2, mitochondrial (Gpat2)
3. Transport: LPA(18:1(9Z)/0:0) [Mitochondrial Outer Membrane] => LPA(18:1(9Z)/0:0) [Endoplasmic Reticulum Membrane]
4. LPA(18:1(9Z)/0:0) + alpha-Linolenoyl-CoA => Coenzyme A + PA(18:1(9Z)/18:3(9Z,12Z,15Z)); catalyst: 1-acylglycerol-3-phosphate O-acyltransferase 1
5. Water + PA(18:1(9Z)/18:3(9Z,12Z,15Z)) => DG(18:1(9Z)/18:3(9Z,12Z,15Z)/0:0) + Phosphate; catalyst: Lipin 2
6. DG(18:1(9Z)/18:3(9Z,12Z,15Z)/0:0) + Eicosatetraenoyl-CoA => Coenzyme A + TG(18:1(9Z)/18:3(9Z,12Z,15Z)/20:4(8Z,11Z,14Z,17Z)); catalyst: Diacylglycerol O-acyltransferase (Dgat1)

Linked pathways
Glycolysis via Dihydroxyacetone phosphate